4 hydroxyphenylacetate catabolism in an organism or community that the file does not name
Subsystem of SRR9206319.asm1 (Gibbons-Lab/2021_microbiome_course_data), a genome-scale metabolic model of an organism or community that the file does not name. It holds 5 reactions and 1 gene.
The model file names no subsystems; reactions are grouped by the subsystem or pathway that their identifiers have in BiGG, VMH, KEGG or MetaCyc, so a group may be only a fragment of its pathway.

1. 4 hydroxyphenylacetate 3 monooxygenase nadh, EC 1.14.14.9
   4-Hydroxyphenylacetate + H+ + Nicotinamide adenine dinucleotide - reduced + O2 => 3-4-Dihydroxyphenylacetate + H2O + Nicotinamide adenine dinucleotide  (cytosol)

2. 3 4 dihydroxyphenylacetate 2 3 dioxygenase, EC 1.13.11.15
   3-4-Dihydroxyphenylacetate + O2 => 2-Hydroxy-5-carboxymethylmuconate-Semialdehyde + H+  (cytosol)

3. 4 carboxy 2 hydroxymuconate 6 semialdehyde dehydrogenase, EC 1.1.1.312, 1.2.1.60
   2-Hydroxy-5-carboxymethylmuconate-Semialdehyde + H2O + Nicotinamide adenine dinucleotide => 5-Carboxymethyl-2-hydroxymuconate + 2 H+ + Nicotinamide adenine dinucleotide - reduced  (cytosol)

4. 5 carboxymethyl 2 hydroxymuconate delta isomerase, EC 5.3.3.10
   5-Carboxymethyl-2-hydroxymuconate => 5-Carboxy-2-oxohept-3-enedioate  (cytosol)

5. 5 carboxy 2 oxohept 3 enedioate decarboxylation
   5-Carboxy-2-oxohept-3-enedioate + H+ => 2-Hydroxyhepta-2-4-dienedioate + CO2  (cytosol)
   Genes: k141_232_5